Tryptophan metabolism in Streptococcus pneumoniae Hungary19A 6
Subsystem of AGORA2 Streptococcus pneumoniae Hungary19A 6, a genome-scale metabolic model of Streptococcus pneumoniae Hungary19A 6, version 2.01. It holds 8 reactions and 11 genes.

reaction | equation | compartment | EC | gene rule | PMID
anthranilate synthase | chorismate + L-glutamine => anthranilate + L-glutamate + H+ + Pyruvate | cytosol | 4.1.3.27 | 487214.5.1953_2.peg or 487214.5.1954_1.peg | -
anthranilate phosphoribosyltransferase | anthranilate + 5-Phospho-alpha-D-ribose 1-diphosphate => Diphosphate + N-(5-Phospho-D-ribosyl)anthranilate | cytosol | 2.4.2.18 | 487214.5.1952_5.peg | -
phosphoribosylanthranilate isomerase | N-(5-Phospho-D-ribosyl)anthranilate <=> 1-(2-Carboxyphenylamino)-1-deoxy-D-ribulose 5-phosphate | cytosol | 5.3.1.24 | 487214.5.1950_6.peg | -
indole-3-glycerol-phosphate synthase | 1-(2-Carboxyphenylamino)-1-deoxy-D-ribulose 5-phosphate + H+ => C-(3-Indolyl)-glycerol 3-phosphate + CO2 + H2O | cytosol | 4.1.1.48 | 487214.5.1951_9.peg | -
tryptophan synthase (indoleglycerol phosphate) | C-(3-Indolyl)-glycerol 3-phosphate + L-serine => Glyceraldehyde 3-phosphate + H2O + L-tryptophan | cytosol | 4.2.1.20 | 487214.5.1948_10.peg or 487214.5.1949_11.peg | -
(1S,2R)-1-C-(indol-3-yl)glycerol 3-phosphate | C-(3-Indolyl)-glycerol 3-phosphate <=> Glyceraldehyde 3-phosphate + Indole | cytosol | 4.2.1.20 | SPH_RS09435 and SPH_RS09430 | -
tryptophan synthase (indole) | Indole + L-serine => H2O + L-tryptophan | cytosol | 4.2.1.122, 4.2.1.20 | SPH_RS09435 and SPH_RS09430 | -
anthranilate synthase 2 | chorismate + Ammonium => anthranilate + H2O + H+ + Pyruvate | cytosol | 4.1.3.27 | SPH_RS09455 and SPH_RS09460 | -